Cardiolipin Biosynthesis CL(13:0/17:0/i-19:0/i-19:0) (SMP0195409)

Organism: Homo sapiens
Category: Metabolite Pathway / Metabolic

Summary:
Cardiolipin (CL) is an important component of the inner mitochondrial membrane where it constitutes about 20% of the total lipid composition. It is essential for the optimal function of numerous enzymes that are involved in mitochondrial energy metabolism (Wikipedia). Cardiolipin biosynthesis occurs mainly in the mitochondria, but there also exists an alternative synthesis route for CDP-diacylglycerol that takes place in the endoplasmic reticulum. This second route may supplement this pathway. All membrane-localized enzymes are coloured dark green in the image. First, dihydroxyacetone phosphate (or glycerone phosphate) from glycolysis is used by the cytosolic enzyme glycerol-3-phosphate dehydrogenase [NAD(+)] to synthesize sn-glycerol 3-phosphate. Second, the mitochondrial outer membrane enzyme glycerol-3-phosphate acyltransferase esterifies an acyl-group to the sn-1 position of sn-glycerol 3-phosphate to form 1-acyl-sn-glycerol 3-phosphate (lysophosphatidic acid or LPA). Third, the enzyme 1-acyl-sn-glycerol-3-phosphate acyltransferase converts LPA into phosphatidic acid (PA or 1,2-diacyl-sn-glycerol 3-phosphate) by esterifying an acyl-group to the sn-2 position of the glycerol backbone. PA is then transferred to the inner mitochondrial membrane to continue cardiolipin synthesis. Fourth, magnesium-dependent phosphatidate cytidylyltransferase catalyzes the conversion of PA into CDP-diacylglycerol. Fifth, CDP-diacylglycerol--glycerol-3-phosphate 3-phosphatidyltransferase synthesizes phosphatidylglycerophosphate (PGP). Sixth, phosphatidylglycerophosphatase and protein-tyrosine phosphatase dephosphorylates PGP to form phosphatidylglycerol (PG). Last, cardiolipin synthase catalyzes the synthesis of cardiolipin by transferring a phosphatidyl group from a second CDP-diacylglycerol to PG. It requires a divalent metal cation cofactor.

Reactions among these elements:
1. Dihydroxyacetone phosphate + NADH => Glycerol 3-phosphate + NAD; enzyme: Glycerol-3-phosphate dehydrogenase [NAD(+)], cytoplasmic (GPD1)

Proteins:
Glycerol-3-phosphate dehydrogenase [NAD(+)], cytoplasmic (GPD1, P21695); 1-Acyl-sn-glycerol-3-phosphate acyltransferase epsilon (AGPAT5, Q9NUQ2); Phosphatidate cytidylyltransferase 2 (CDS2, O95674); CDP-diacylglycerol--glycerol-3-phosphate 3-phosphatidyltransferase, mitochondrial (PGS1, Q32NB8); Phosphatidylglycerophosphatase and protein-tyrosine phosphatase 1 (PTPMT1, Q8WUK0); Cardiolipin synthase (CRLS1, Q9UJA2); Glycerol-3-phosphate acyltransferase

Genes in the diagram:
GPAM

Metabolites:
CDP-DG(i-19:0/i-19:0); Coenzyme A; Cytidine monophosphate; Cytidine triphosphate; Dihydroxyacetone phosphate; Glycerol 3-phosphate; Heptadecanoyl-CoA; Hydrogen Ion; NAD; NADH; PG(16:0/16:0); Phosphate; Pyrophosphate; Tridecanoyl-CoA; Water

References:
PMID 16678169, PMID 21173190, PMID 22409430, PMID 18238778, PMID 16460752, PMID 24549054, PMID 7772607, PMID 14702039, PMID 17974005